One subsystem of 1163741.3 (emmamglass/PATHGENN), a genome-scale metabolic model of Helicobacter pylori Shi169: 19 reactions and 22 genes.
The model file names no subsystems; reactions are grouped by the subsystem or pathway that their identifiers have in BiGG, VMH, KEGG or MetaCyc, so a group may be only a fragment of its pathway.
Identifiers like hhp:HPSH112_00770 are KEGG genes, often of other species, which seem to stand in for this genome's matching genes.

reaction | equation | compartment | EC | gene rule | PMID
ATP:shikimate 3-phosphotransferase | Shikimate + ATP ⇌ 3-phosphoshikimate + ADP + H+ | cytosol | 2.7.1.71 | hhp:HPSH112_00770 | -
3-Phosphoshikimate 1-Carboxyvinyltransferase | Phosphoenolpyruvate + 3-phosphoshikimate → 5-O--1-Carboxyvinyl-3-phosphoshikimate + Phosphate | cytosol | 2.5.1.19 | hhq:HPSH169_05190 or rar:RIA_1481 | -
Chorismate Synthase | 5-O--1-Carboxyvinyl-3-phosphoshikimate → Phosphate + Chorismate | cytosol | 4.2.3.5 | hhq:HPSH169_03400 | -
ANS | Chorismate + L-Glutamine → Pyruvate + L-Glutamate + H+ + Anthranilate | cytosol | 4.1.3.27 | hpyg:HPOKI673_06450 or hhq:HPSH169_06370 or hps:HPSH_06640 | -
ANPRT | Anthranilate + PRPP → N-5-phosphoribosyl-anthranilate + PPi + H+ | cytosol | 2.4.2.18 | hhp:HPSH112_06420 or daa:AKL17_1428 | -
Pra Isomerase | N-5-phosphoribosyl-anthranilate ⇌ 1-(2-carboxyphenylamino)-1-deoxyribulose 5-phosphate | cytosol | 5.3.1.24 | hhq:HPSH169_06360 | -
1-(2-Carboxyphenylamino)-1-deoxy-D-ribulose-5-phosphate | 1-(2-carboxyphenylamino)-1-deoxyribulose 5-phosphate + H+ → H2O + CO2 + Indoleglycerol phosphate | cytosol | 4.1.1.48 | hhq:HPSH169_06360 or hhq:HPSH169_01565 | -
(1S,2R)-1-C-(Indol-3-Yl)Glycerol 3-Phosphate D-Glyceraldehyde-3-Phosphate-Lyase | Indoleglycerol phosphate ⇌ indol + Glyceraldehyde3-phosphate | cytosol | 4.1.2.8, 4.2.1.20 | hhq:HPSH169_06350 or hhq:HPSH169_06355 | -
L-Serine hydro-lyase (adding indoleglycerol-phosphate) | L-Serine + indol → L-Tryptophan + H2O | cytosol | 4.2.1.122, 4.2.1.20 | hhq:HPSH169_06350 or hhq:HPSH169_06355 | -
Chorismate Pyruvate-Lyase (Amino-Accepting; Anthranilate-Forming) | NH3 + Chorismate → H2O + Pyruvate + H+ + Anthranilate | cytosol | 4.1.3.27 | hpyg:HPOKI673_06450 or hhq:HPSH169_06370 or hps:HPSH_06640 | -
Chorismate Mutase | Chorismate → Prephenate | cytosol | 5.4.99.5 | hhq:HPSH169_01640 | -
Prephenate Dehydratase | Prephenate + H+ → H2O + CO2 + Phenylpyruvate | cytosol | 4.2.1.51, 4.2.1.91 | ipo:Ilyop_1568 or lri:NCTC12151_00836 | -
Prephenate Dehydrogenase | NAD + Prephenate → NADH + CO2 + p-hydroxyphenylpyruvate | cytosol | 1.3.1.12 | hhq:HPSH169_06870 | -
L-arogenate:2-oxoglutarate aminotransferase | Oxaloacetate + Pretyrosine ⇌ L-Aspartate + Prephenate | cytosol | 2.6.1.57, 2.6.1.78 | mdv:C5Q96_00430 | -
L-Arogenate hydro-lyase (decarboxylating) | Pretyrosine + H+ → H2O + CO2 + L-Phenylalanine | cytosol | 4.2.1.51, 4.2.1.91 | ipo:Ilyop_1568 or lri:NCTC12151_00836 | -
Dahpsyn-Rxn.N | H2O + Phosphoenolpyruvate + D-Erythrose4-phosphate → Phosphate + DAHP | cytosol | 2.5.1.54, 4.1.2.15 | hhq:HPSH169_00645 | -
3-Dehydroquinate-Synthase-Rxn.D | DAHP → 5-Dehydroquinate + Phosphate | cytosol | 4.2.3.4 | hhq:HPSH169_01600 | -
3-DEHYDROQUINATE-DEHYDRATASE-RXN | 5-Dehydroquinate ⇌ 3-Dehydroshikimate + H2O | cytosol | 4.2.1.10 | hps:HPSH_02125 | -
Shikimate 5-Dehydrogenase | NADP + Shikimate ⇌ NADPH + H+ + 3-Dehydroshikimate | cytosol | 1.1.1.25, 1.1.1.282 | hhq:HPSH169_06215 | -

Subsystem: Phenylalanine, tyrosine and tryptophan biosynthesis